Pathway: Metabolic pathways - Streptantibioticus cattleyicolor NRRL 8057 = DSM 46488 (part 9 of 9)
KEGG pathway scy01100
Organism: Streptantibioticus cattleyicolor NRRL 8057 = DSM 46488 (Prokaryotes > Bacteria > Actinomycetota > Streptantibioticus)
Genes are placed on KEGG's reference pathway by orthology. The organism may not use every step.

## Further reactions
- D-Xylose <=> D-Xylulose (R01432, EC 5.3.1.5). Catalysed by xylose isomerase: SCATT_01010.
- D-Xylose <=> Xylitol. Xylitol + Oxygen <=> D-Xylose + Hydrogen peroxide (R07152, EC 1.1.3.41). Catalysed by alditol oxidase: SCATT_p05820.
- Cob(I)alamin <=> Cobamide coenzyme. ATP + Cob(I)alamin <=> Triphosphate + Cobamide coenzyme (R01492, EC 2.5.1.17). Catalysed by cob(I)alamin adenosyltransferase: SCATT_41890; cob(I)alamin adenosyltransferase: SCATT_10440.
- Deoxycytidine <=> dCMP. dCMP + H2O <=> Deoxycytidine + Orthophosphate (R01664, EC 3.1.3.5). Catalysed by 5'-nucleotidase: SCATT_18960.
- Pyridoxal <=> Pyridoxine. Pyridoxine + NADP+ <=> Pyridoxal + NADPH + H+ (R01708, EC 1.1.1.65). Catalysed by pyridoxine 4-dehydrogenase: SCATT_14560, SCATT_p02300, SCATT_p03050, SCATT_p10150.
- Pyridoxal <=> Pyridoxamine. Pyridoxamine + H2O + Oxygen <=> Pyridoxal + Ammonia + Hydrogen peroxide (R01710, EC 1.4.3.5). Catalysed by pyridoxamine 5'-phosphate oxidase: SCATT_07060, SCATT_23830.
- Pyridoxal <=> Pyridoxine. Pyridoxine + Oxygen <=> Pyridoxal + Hydrogen peroxide (R01711, EC 1.4.3.5). Catalysed by pyridoxamine 5'-phosphate oxidase: SCATT_07060, SCATT_23830.
- (R)-S-Lactoylglutathione <=> (R)-Lactate. (R)-S-Lactoylglutathione + H2O <=> Glutathione + (R)-Lactate (R01736, EC 3.1.2.6). Catalysed by hydroxyacylglutathione hydrolase: SCATT_53110.
- O-Acetyl-L-homoserine <=> L-Homocysteine. O-Acetyl-L-homoserine + Thiosulfate + Thioredoxin + H+ <=> L-Homocysteine + Sulfite + Thioredoxin disulfide + Acetate (R02026). Catalysed by cystathionine gamma-synthase: SCATT_38260.
- Imidazole-4-acetaldehyde <=> Imidazole-4-acetate. Imidazole-4-acetaldehyde + NAD+ + H2O <=> Imidazole-4-acetate + NADH + H+ (R04065, EC 1.2.1.3). Catalysed by aldehyde dehydrogenase (NAD+): SCATT_09150, SCATT_14190, SCATT_37930, SCATT_54090, SCATT_p02470, SCATT_p10990.
- N-Methylhistamine <=> Methylimidazole acetaldehyde. N-Methylhistamine + H2O + Oxygen <=> Methylimidazole acetaldehyde + Ammonia + Hydrogen peroxide (R04674, EC 1.4.3.4). Catalysed by monoamine oxidase: SCATT_p06130, SCATT_p08470.
- Mannitol <=> D-Mannitol 1-phosphate. D-Mannitol 1-phosphate + H2O <=> Mannitol + Orthophosphate (R02167, EC 3.1.3.22). Catalysed by mannitol-1-/sugar-/sorbitol-6-phosphatase: SCATT_14530, SCATT_52590.
- Nicotinamide-beta-riboside <=> Nicotinamide. Nicotinamide-beta-riboside + Orthophosphate <=> Nicotinamide + alpha-D-Ribose 1-phosphate (R02294, EC 2.4.2.1). Catalysed by purine-nucleoside phosphorylase: SCATT_37960.
- Nicotinamide-beta-riboside <=> Nicotinamide D-ribonucleotide. Nicotinamide D-ribonucleotide + H2O <=> Nicotinamide-beta-riboside + Orthophosphate (R02323, EC 3.1.3.5). Catalysed by 5'-nucleotidase: SCATT_18960.
- Nicotinamide D-ribonucleotide <=> NAD+. NAD+ + H2O <=> AMP + Nicotinamide D-ribonucleotide (R00103, EC 3.6.1.22). Catalysed by NAD+ diphosphatase: SCATT_40350.
- Nicotinamide D-ribonucleotide <=> NAD+. ATP + Nicotinamide D-ribonucleotide <=> Diphosphate + NAD+ (R00137, EC 2.7.7.18). Catalysed by nicotinate-nucleotide adenylyltransferase: SCATT_16280.
- Nicotinamide D-ribonucleotide <=> Nicotinate D-ribonucleotide. Nicotinamide D-ribonucleotide + H2O <=> Nicotinate D-ribonucleotide + Ammonia (R02322, EC 3.5.1.42). Catalysed by nicotinamide-nucleotide amidase: SCATT_45210.
- Deoxycytidine <=> Deoxyuridine. Deoxycytidine + H2O <=> Deoxyuridine + Ammonia (R02485, EC 3.5.4.5). Catalysed by cytidine deaminase: SCATT_37730, SCATT_p01500.
- Deoxyuridine <=> dUMP. ATP + Deoxyuridine <=> ADP + dUMP (R02099, EC 2.7.1.21). Catalysed by thymidine kinase: SCATT_46130.
- Deoxyuridine <=> dUMP. dUMP + H2O <=> Deoxyuridine + Orthophosphate (R02102, EC 3.1.3.5). Catalysed by 5'-nucleotidase: SCATT_18960.
- Deoxyuridine <=> Uracil. Deoxyuridine + Orthophosphate <=> Uracil + 2-Deoxy-D-ribose 1-phosphate (R02484, EC 2.4.2.4, 2.4.2.1). Catalysed by thymidine phosphorylase: SCATT_37740; purine-nucleoside phosphorylase: SCATT_37960.
- beta-D-Fructose 6-phosphate <=> alpha-D-Glucose 6-phosphate. alpha-D-Glucose 6-phosphate <=> beta-D-Fructose 6-phosphate (R02740, EC 5.3.1.9). Catalysed by glucose-6-phosphate isomerase: SCATT_23160.
- 2-Deoxy-D-ribose 5-phosphate <=> D-Glyceraldehyde 3-phosphate. 2-Deoxy-D-ribose 5-phosphate <=> D-Glyceraldehyde 3-phosphate + Acetaldehyde (R01066, EC 4.1.2.4). Catalysed by deoxyribose-phosphate aldolase: SCATT_37940.
- 2-Deoxy-D-ribose 5-phosphate <=> Deoxyribose. 2-Deoxy-D-ribose 5-phosphate + ADP <=> Deoxyribose + ATP (R02750, EC 2.7.1.15). Catalysed by ribokinase: SCATT_18330, SCATT_p02200, SCATT_p17170.
- 3-Oxoacyl-[acyl-carrier protein] <=> (3R)-3-Hydroxyacyl-[acyl-carrier protein]. (3R)-3-Hydroxyacyl-[acyl-carrier protein] + NADP+ <=> 3-Oxoacyl-[acyl-carrier protein] + NADPH + H+ (R02767, EC 1.1.1.100). Catalysed by 3-oxoacyl-[acyl-carrier protein] reductase: SCATT_01630, SCATT_06900, SCATT_10240, SCATT_34520, SCATT_56190, SCATT_p04180, SCATT_p06490, SCATT_p11400.
- UDP-N-acetylmuramoyl-L-alanine <=> UDP-N-acetylmuramoyl-L-alanyl-D-glutamate. ATP + UDP-N-acetylmuramoyl-L-alanine + D-Glutamate <=> ADP + Orthophosphate + UDP-N-acetylmuramoyl-L-alanyl-D-glutamate (R02783, EC 6.3.2.9). Catalysed by UDP-N-acetylmuramoylalanine--D-glutamate ligase: SCATT_12030.
- UDP-N-acetylmuramoyl-L-alanyl-gamma-D-glutamyl-L-lysine <=> UDPMurNAc(oyl-L-Ala-D-gamma-Glu-L-Lys-D-Ala-D-Ala). ATP + UDP-N-acetylmuramoyl-L-alanyl-gamma-D-glutamyl-L-lysine + D-Alanyl-D-alanine <=> ADP + Orthophosphate + UDPMurNAc(oyl-L-Ala-D-gamma-Glu-L-Lys-D-Ala-D-Ala) (R04573, EC 6.3.2.10). Catalysed by UDP-N-acetylmuramoyl-tripeptide--D-alanyl-D-alanine ligase: SCATT_12050.
- UDPMurNAc(oyl-L-Ala-D-gamma-Glu-L-Lys-D-Ala-D-Ala) <=> MurAc(oyl-L-Ala-D-gamma-Glu-L-Lys-D-Ala-D-Ala)-diphospho-undecaprenol. UDPMurNAc(oyl-L-Ala-D-gamma-Glu-L-Lys-D-Ala-D-Ala) + di-trans,poly-cis-Undecaprenyl phosphate <=> UMP + MurAc(oyl-L-Ala-D-gamma-Glu-L-Lys-D-Ala-D-Ala)-diphospho-undecaprenol (R05629, EC 2.7.8.13). Catalysed by phospho-N-acetylmuramoyl-pentapeptide-transferase: SCATT_12040.
- MurAc(oyl-L-Ala-D-gamma-Glu-L-Lys-D-Ala-D-Ala)-diphospho-undecaprenol <=> Undecaprenyl-diphospho-N-acetylmuramoyl-(N-acetylglucosamine)-L-alanyl-gamma-D-glutamyl-L-lysyl-D-alanyl-D-alanine. MurAc(oyl-L-Ala-D-gamma-Glu-L-Lys-D-Ala-D-Ala)-diphospho-undecaprenol + UDP-N-acetyl-alpha-D-glucosamine <=> Undecaprenyl-diphospho-N-acetylmuramoyl-(N-acetylglucosamine)-L-alanyl-gamma-D-glutamyl-L-lysyl-D-alanyl-D-alanine + UDP (R05662, EC 2.4.1.227). Catalysed by UDP-N-acetylglucosamine--N-acetylmuramyl-(pentapeptide) pyrophosphoryl-undecaprenol N-acetylglucosamine transferase: SCATT_03290, SCATT_12010.
- Undecaprenyl-diphospho-N-acetylmuramoyl-(N-acetylglucosamine)-L-alanyl-gamma-D-glutamyl-L-lysyl-D-alanyl-D-alanine <=> Undecaprenyl-diphospho-N-acetylmuramoyl-(N-acetylglucosamine)-L-alanyl-D-isoglutaminyl-L-lysyl-D-alanyl-D-alanine. ATP + Undecaprenyl-diphospho-N-acetylmuramoyl-(N-acetylglucosamine)-L-alanyl-gamma-D-glutamyl-L-lysyl-D-alanyl-D-alanine + Ammonia <=> ADP + Orthophosphate + Undecaprenyl-diphospho-N-acetylmuramoyl-(N-acetylglucosamine)-L-alanyl-D-isoglutaminyl-L-lysyl-D-alanyl-D-alanine (R05030, EC 6.3.5.13). Catalysed by lipid II isoglutaminyl synthase (glutamine-hydrolysing): SCATT_03400; lipid II isoglutaminyl synthase (glutamine-hydrolysing): SCATT_03390.
- XTP <=> Xanthosine 5'-phosphate. XTP + H2O <=> Xanthosine 5'-phosphate + Diphosphate (R02720, EC 3.6.1.66). Catalysed by XTP/dITP diphosphohydrolase: SCATT_19260.
- 5-Hydroxyindoleacetaldehyde <=> Serotonin. Serotonin + H2O + Oxygen <=> 5-Hydroxyindoleacetaldehyde + Ammonia + Hydrogen peroxide (R02908, EC 1.4.3.4). Catalysed by monoamine oxidase: SCATT_p06130, SCATT_p08470.
- Pantetheine <=> Pantetheine 4'-phosphate. ATP + Pantetheine <=> ADP + Pantetheine 4'-phosphate (R02971, EC 2.7.1.33). Catalysed by type I pantothenate kinase: SCATT_36220; type III pantothenate kinase: SCATT_26080.
- UDP-N-acetylmuramoyl-L-alanine <=> UDP-N-acetylmuramate. ATP + UDP-N-acetylmuramate + L-Alanine <=> ADP + Orthophosphate + UDP-N-acetylmuramoyl-L-alanine (R03193, EC 6.3.2.8). Catalysed by UDP-N-acetylmuramate--alanine ligase: SCATT_46940.
- O-Acetyl-L-homoserine <=> L-Cystathionine. O-Acetyl-L-homoserine + L-Cysteine <=> L-Cystathionine + Acetate (R03217, EC 2.5.1.48). Catalysed by cystathionine gamma-synthase: SCATT_38260.
- 4-Trimethylammoniobutanal <=> 4-Trimethylammoniobutanoate. 4-Trimethylammoniobutanal + NAD+ + H2O <=> 4-Trimethylammoniobutanoate + NADH + H+ (R03283, EC 1.2.1.3). Catalysed by aldehyde dehydrogenase (NAD+): SCATT_09150, SCATT_14190, SCATT_37930, SCATT_54090, SCATT_p02470, SCATT_p10990.
- 2-Carboxy-2,5-dihydro-5-oxofuran-2-acetate <=> 2-Oxo-2,3-dihydrofuran-5-acetate. 2-Carboxy-2,5-dihydro-5-oxofuran-2-acetate <=> 2-Oxo-2,3-dihydrofuran-5-acetate + CO2 (R03470, EC 4.1.1.44). Catalysed by 4-carboxymuconolactone decarboxylase: SCATT_p08170; 3-oxoadipate enol-lactonase / 4-carboxymuconolactone decarboxylase: SCATT_48230.
- 2',3'-Cyclic AMP <=> 3'-AMP. 2',3'-Cyclic AMP + H2O <=> 3'-AMP (R03537, EC 3.1.4.16). Catalysed by 2',3'-cyclic-nucleotide 2'-phosphodiesterase / 3'-nucleotidase: SCATT_11390.
- 3'-AMP <=> Adenosine. 3'-AMP + H2O <=> Adenosine + Orthophosphate (R01562, EC 3.1.3.6). Catalysed by 2',3'-cyclic-nucleotide 2'-phosphodiesterase / 3'-nucleotidase: SCATT_11390.
- 2',3'-Cyclic UMP <=> 3'-UMP. 2',3'-Cyclic UMP + H2O <=> 3'-UMP (R03538, EC 3.1.4.16). Catalysed by 2',3'-cyclic-nucleotide 2'-phosphodiesterase / 3'-nucleotidase: SCATT_11390.
- 3'-UMP <=> Uridine. 3'-UMP + H2O <=> Uridine + Orthophosphate (R01877, EC 3.1.3.6). Catalysed by 2',3'-cyclic-nucleotide 2'-phosphodiesterase / 3'-nucleotidase: SCATT_11390.
- Cyanate <=> Carbamate. Cyanate + H+ + HCO3- <=> CO2 + Carbamate (R03546, EC 4.2.1.104). Catalysed by cyanate lyase: SCATT_01840.
- Carbamate <=> Carbamoyl phosphate. ATP + Carbamate <=> ADP + Carbamoyl phosphate (R01395, EC 6.3.5.5). Catalysed by carbamoyl-phosphate synthase large subunit: SCATT_53390; carbamoyl-phosphate synthase small subunit: SCATT_53380.
- D-Allose 6-phosphate <=> D-Allulose 6-phosphate (R09030, EC 5.3.1.6). Catalysed by ribose 5-phosphate isomerase B: SCATT_17430, SCATT_39380.
- L-Selenocysteine <=> L-Alanine + Hydrogen selenide. L-Selenocysteine + Reduced acceptor <=> Hydrogen selenide + L-Alanine + Acceptor (R03599, EC 4.4.1.16). Catalysed by cysteine desulfurase / selenocysteine lyase: SCATT_10780.
- Aminoacetone <=> Methylglyoxal. Aminoacetone + H2O + Oxygen <=> Methylglyoxal + Ammonia + Hydrogen peroxide (R02529, EC 1.4.3.21, 1.4.3.4). Catalysed by monoamine oxidase: SCATT_p06130, SCATT_p08470; primary-amine oxidase: SCATT_50430.
- Phylloquinone <=> Phylloquinol. Phylloquinone + NADH + H+ <=> Phylloquinol + NAD+ (R03816, EC 1.6.5.2). Catalysed by NAD(P)H dehydrogenase (quinone): SCATT_25050, SCATT_44000, SCATT_p02280; NAD(P)H dehydrogenase (quinone): SCATT_p00930, SCATT_p04780.
- Glutaminyl-tRNA <=> L-Glutamyl-tRNA(Gln). Glutaminyl-tRNA + L-Glutamate + Orthophosphate + ADP <=> L-Glutamyl-tRNA(Gln) + L-Glutamine + ATP + H2O (R03905, EC 6.3.5.7). Catalysed by aspartyl-tRNA(Asn)/glutamyl-tRNA(Gln) amidotransferase subunit A: SCATT_43130, SCATT_49860, SCATT_p14680; aspartyl-tRNA(Asn)/glutamyl-tRNA(Gln) amidotransferase subunit B: SCATT_43150; aspartyl-tRNA(Asn)/glutamyl-tRNA(Gln) amidotransferase subunit C: SCATT_43120.
- 2',3'-Cyclic CMP <=> 3'-CMP. 2',3'-Cyclic CMP + H2O <=> 3'-CMP (R03929, EC 3.1.4.16). Catalysed by 2',3'-cyclic-nucleotide 2'-phosphodiesterase / 3'-nucleotidase: SCATT_11390.
- 3'-CMP <=> Cytidine. 3'-CMP + H2O <=> Cytidine + Orthophosphate (R02370, EC 3.1.3.6). Catalysed by 2',3'-cyclic-nucleotide 2'-phosphodiesterase / 3'-nucleotidase: SCATT_11390.
- 3-Hydroxyisovaleryl-CoA <=> 3-Methylcrotonyl-CoA. 3-Hydroxyisovaleryl-CoA <=> 3-Methylcrotonyl-CoA + H2O (R04137, EC 4.2.1.17). Catalysed by enoyl-CoA hydratase: SCATT_42520; 3-hydroxyacyl-CoA dehydrogenase / enoyl-CoA hydratase / 3-hydroxybutyryl-CoA epimerase: SCATT_50990.
- Globoside <=> alpha-D-Galactosyl-(1->4)-beta-D-galactosyl-(1->4)-beta-D-glucosyl-(1<->1)-ceramide. alpha-D-Galactosyl-(1->4)-beta-D-galactosyl-(1->4)-beta-D-glucosyl-(1<->1)-ceramide + N-Acetyl-D-galactosamine <=> Globoside + H2O (R04184, EC 3.2.1.52). Catalysed by hexosaminidase: SCATT_19580, SCATT_44950.
- alpha-D-Galactosyl-(1->4)-beta-D-galactosyl-(1->4)-beta-D-glucosyl-(1<->1)-ceramide <=> Lactosylceramide. alpha-D-Galactosyl-(1->4)-beta-D-galactosyl-(1->4)-beta-D-glucosyl-(1<->1)-ceramide + H2O <=> D-Galactose + Lactosylceramide (R03618, EC 3.2.1.22). Catalysed by alpha-galactosidase: SCATT_p12960; alpha-galactosidase: SCATT_56350.
- (2S,3S)-3-Hydroxy-2-methylbutanoyl-CoA <=> 2-Methylacetoacetyl-CoA. (2S,3S)-3-Hydroxy-2-methylbutanoyl-CoA + NAD+ <=> 2-Methylacetoacetyl-CoA + NADH + H+ (R04203, EC 1.1.1.35). Catalysed by 3-hydroxyacyl-CoA dehydrogenase / enoyl-CoA hydratase / 3-hydroxybutyryl-CoA epimerase: SCATT_50990.
- (2S,3S)-3-Hydroxy-2-methylbutanoyl-CoA <=> 2-Methylbut-2-enoyl-CoA. (2S,3S)-3-Hydroxy-2-methylbutanoyl-CoA <=> 2-Methylbut-2-enoyl-CoA + H2O (R04204, EC 4.2.1.17). Catalysed by enoyl-CoA hydratase: SCATT_42520; 3-hydroxyacyl-CoA dehydrogenase / enoyl-CoA hydratase / 3-hydroxybutyryl-CoA epimerase: SCATT_50990.
- 2-Methylbut-2-enoyl-CoA <=> (S)-2-Methylbutanoyl-CoA. (S)-2-Methylbutanoyl-CoA + Acceptor <=> 2-Methylbut-2-enoyl-CoA + Reduced acceptor (R03172, EC 1.3.8.5, 1.3.8.7). Catalysed by acyl-CoA dehydrogenase: SCATT_08960; short-chain 2-methylacyl-CoA dehydrogenase: SCATT_18520.
- 4-Hydroxyphenylethanol <=> 4-Hydroxyphenylacetaldehyde. 4-Hydroxyphenylethanol + NAD+ <=> 4-Hydroxyphenylacetaldehyde + NADH + H+ (R04304, EC 1.1.1.90). Catalysed by aryl-alcohol dehydrogenase: SCATT_p02560, SCATT_p16700.
- O-1-Alk-1-enyl-2-acyl-sn-glycero-3-phosphoethanolamine <=> 1-Alkenyl-2-acylglycerol. O-1-Alk-1-enyl-2-acyl-sn-glycero-3-phosphoethanolamine + H2O <=> 1-Alkenyl-2-acylglycerol + Ethanolamine phosphate (R07381, EC 3.1.4.3). Catalysed by phospholipase C: SCATT_07500, SCATT_34330, SCATT_48950, SCATT_p05450, SCATT_p09650.
- N-Acetyl-D-galactosaminyl-(N-acetylneuraminyl)-D-galactosyl-D-glucosylceramide <=> GM3. N-Acetyl-D-galactosaminyl-(N-acetylneuraminyl)-D-galactosyl-D-glucosylceramide + H2O <=> GM3 + N-Acetyl-D-galactosamine (R04586, EC 3.2.1.52). Catalysed by hexosaminidase: SCATT_19580, SCATT_44950.
- 3-(3-Hydroxyphenyl)propanoic acid <=> 3-(2,3-Dihydroxyphenyl)propanoate. 3-(3-Hydroxyphenyl)propanoic acid + Oxygen + NADH + H+ <=> 3-(2,3-Dihydroxyphenyl)propanoate + H2O + NAD+ (R06786, EC 1.14.13.127). Catalysed by 3-(3-hydroxy-phenyl)propionate hydroxylase: SCATT_45380, SCATT_54820, SCATT_54910.
- Phenylpropanoate <=> cis-3-(Carboxy-ethyl)-3,5-cyclo-hexadiene-1,2-diol. Phenylpropanoate + Oxygen + NADH + H+ <=> cis-3-(Carboxy-ethyl)-3,5-cyclo-hexadiene-1,2-diol + NAD+ (R06782, EC 1.14.12.19). Catalysed by 3-phenylpropionate/trans-cinnamate dioxygenase ferredoxin reductase component: SCATT_12270, SCATT_15370; 3-phenylpropionate/trans-cinnamate dioxygenase ferredoxin component: SCATT_10800.
- 5-Hydroxyindoleacetaldehyde <=> 5-Hydroxyindoleacetate. 5-Hydroxyindoleacetaldehyde + NAD+ + H2O <=> 5-Hydroxyindoleacetate + H+ + NADH (R04903, EC 1.2.1.3). Catalysed by aldehyde dehydrogenase (NAD+): SCATT_09150, SCATT_14190, SCATT_37930, SCATT_54090, SCATT_p02470, SCATT_p10990.
- 5-Hydroxykynurenamine <=> 4,6-Dihydroxyquinoline. 5-Hydroxykynurenamine + H2O + Oxygen <=> 4,6-Dihydroxyquinoline + Ammonia + Hydrogen peroxide + H2O (R04908, EC 1.4.3.4). Catalysed by monoamine oxidase: SCATT_p06130, SCATT_p08470.
- Se-Methyl-L-selenocysteine <=> Methaneselenol. Se-Methyl-L-selenocysteine + H2O <=> Pyruvate + Ammonia + Methaneselenol (R09366, EC 4.4.1.1). Catalysed by cystathionine gamma-lyase: SCATT_31680.
- L-Selenocysteine <=> L-Selenocystathionine. O-Phosphorylhomoserine + L-Selenocysteine <=> L-Selenocystathionine + Orthophosphate (R04944, EC 2.5.1.48). Catalysed by cystathionine gamma-synthase: SCATT_38260.
- Selenohomocysteine <=> L-Selenomethionine. Selenohomocysteine + 5-Methyltetrahydropteroyltri-L-glutamate <=> L-Selenomethionine + Tetrahydropteroyltri-L-glutamate (R09365, EC 2.1.1.13). Catalysed by 5-methyltetrahydrofolate--homocysteine methyltransferase: SCATT_51480.
- L-Selenomethionine <=> Methaneselenol. L-Selenomethionine + H2O <=> Methaneselenol + Ammonia + 2-Oxobutanoate (R04770, EC 4.4.1.1, 4.4.1.11). Catalysed by cystathionine gamma-lyase: SCATT_31680; methionine-gamma-lyase: SCATT_08140.
- L-Selenomethionine <=> Selenomethionyl-tRNA(Met). ATP + L-Selenomethionine + tRNA(Met) <=> AMP + Diphosphate + Selenomethionyl-tRNA(Met) (R04773, EC 6.1.1.10). Catalysed by methionyl-tRNA synthetase: SCATT_30140.
- L-Selenocysteine <=> L-Selenocystathionine. O-Succinyl-L-homoserine + L-Selenocysteine <=> L-Selenocystathionine + Succinate (R04946, EC 2.5.1.48). Catalysed by cystathionine gamma-synthase: SCATT_38260.
- GA2 <=> Lactosylceramide. GA2 + H2O <=> Lactosylceramide + N-Acetyl-D-galactosamine (R03492, EC 3.2.1.52). Catalysed by hexosaminidase: SCATT_19580, SCATT_44950.
- 2',3'-Cyclic GMP <=> Guanosine 3'-phosphate. 2',3'-Cyclic GMP + H2O <=> Guanosine 3'-phosphate (R05135, EC 3.1.4.16). Catalysed by 2',3'-cyclic-nucleotide 2'-phosphodiesterase / 3'-nucleotidase: SCATT_11390.
- Guanosine 3'-phosphate <=> Guanosine. Guanosine 3'-phosphate + H2O <=> Guanosine + Orthophosphate (R02148, EC 3.1.3.6). Catalysed by 2',3'-cyclic-nucleotide 2'-phosphodiesterase / 3'-nucleotidase: SCATT_11390.
- trans-3-Chloroacrylic acid <=> trans-3-Chloroallyl aldehyde. trans-3-Chloroallyl aldehyde + H2O <=> trans-3-Chloroacrylic acid + 2 H+ (R05237, EC 1.2.1.3). Catalysed by aldehyde dehydrogenase (NAD+): SCATT_09150, SCATT_14190, SCATT_37930, SCATT_54090, SCATT_p02470, SCATT_p10990.
- trans-3-Chloroallyl aldehyde <=> trans-3-Chloro-2-propene-1-ol. trans-3-Chloro-2-propene-1-ol + NAD+ <=> trans-3-Chloroallyl aldehyde + NADH + H+ (R05233, EC 1.1.1.1). Catalysed by S-(hydroxymethyl)glutathione dehydrogenase / alcohol dehydrogenase: SCATT_09170, SCATT_13950; alcohol dehydrogenase, propanol-preferring: SCATT_55310.
- cis-3-Chloroacrylic acid <=> cis-3-Chloroallyl aldehyde. cis-3-Chloroallyl aldehyde + H2O <=> cis-3-Chloroacrylic acid + 2 H+ (R05238, EC 1.2.1.3). Catalysed by aldehyde dehydrogenase (NAD+): SCATT_09150, SCATT_14190, SCATT_37930, SCATT_54090, SCATT_p02470, SCATT_p10990.
- cis-3-Chloroallyl aldehyde <=> cis-3-Chloro-2-propene-1-ol. cis-3-Chloro-2-propene-1-ol + NAD+ <=> cis-3-Chloroallyl aldehyde + NADH + H+ (R05234, EC 1.1.1.1). Catalysed by S-(hydroxymethyl)glutathione dehydrogenase / alcohol dehydrogenase: SCATT_09170, SCATT_13950; alcohol dehydrogenase, propanol-preferring: SCATT_55310.
- Chloroacetic acid <=> Chloroacetaldehyde. Chloroacetaldehyde + NAD+ + H2O <=> Chloroacetic acid + NADH + H+ (R05286, EC 1.2.1.3). Catalysed by aldehyde dehydrogenase (NAD+): SCATT_09150, SCATT_14190, SCATT_37930, SCATT_54090, SCATT_p02470, SCATT_p10990.
- Chloroacetic acid <=> Glycolate. Chloroacetic acid + H2O <=> Glycolate + Hydrochloric acid (R05287, EC 3.8.1.3). Catalysed by haloacetate dehalogenase: SCATT_52280, SCATT_p05710.
- Adipate semialdehyde <=> Adipate. Adipate semialdehyde + NADP+ + H2O <=> Adipate + NADPH + H+ (R05099, EC 1.2.1.4). Catalysed by NADP-dependent aldehyde dehydrogenase: SCATT_10640.
- cis-2-Chloro-4-carboxymethylenebut-2-en-1,4-olide <=> 2-Chloromaleylacetate. cis-2-Chloro-4-carboxymethylenebut-2-en-1,4-olide + H2O <=> 2-Chloromaleylacetate (R05511, EC 3.1.1.45). Catalysed by carboxymethylenebutenolidase: SCATT_04810, SCATT_p09810.
- Cobalt-precorrin 3 <=> Cobalt-precorrin 4. Cobalt-precorrin 3 + S-Adenosyl-L-methionine <=> Cobalt-precorrin 4 + S-Adenosyl-L-homocysteine (R05809, EC 2.1.1.131). Catalysed by precorrin-2 C20-methyltransferase / precorrin-3B C17-methyltransferase: SCATT_p03210; cobalt-precorrin 5A hydrolase / cobalt-factor III methyltransferase / precorrin-3B C17-methyltransferase: SCATT_10480.
- L-Allothreonine <=> Glycine. L-Allothreonine <=> Glycine + Acetaldehyde (R06171, EC 4.1.2.48). Catalysed by threonine aldolase: SCATT_08210.
- 4-Fluoromuconolactone <=> 2-Maleylacetate. 4-Fluoromuconolactone + H2O <=> 2-Maleylacetate + Hydrofluoric acid (R08121, EC 3.1.1.45). Catalysed by carboxymethylenebutenolidase: SCATT_04810, SCATT_p09810.
- 1D-chiro-Inositol <=> 1-Keto-D-chiro-inositol. 1D-chiro-Inositol + NAD+ <=> 1-Keto-D-chiro-inositol + NADH + H+ (R09951, EC 1.1.1.369). Catalysed by myo-inositol 2-dehydrogenase / D-chiro-inositol 1-dehydrogenase: SCATT_47880, SCATT_47890.
- Linamarin <=> Acetone cyanohydrin. Linamarin + H2O <=> Acetone cyanohydrin + beta-D-Glucose (R10040, EC 3.2.1.21). Catalysed by beta-glucosidase: SCATT_01040; beta-glucosidase: SCATT_00690, SCATT_47590.
- (S)-2-Aminobutanoate <=> 2-Oxobutanoate. (S)-2-Aminobutanoate + 2-Oxoglutarate <=> 2-Oxobutanoate + L-Glutamate (R10991, EC 2.6.1.42). Catalysed by branched-chain amino acid aminotransferase: SCATT_26820, SCATT_43430, SCATT_52770.
- (S)-2-Aminobutanoate <=> gamma-L-Glutamyl-L-2-aminobutyrate. ATP + L-Glutamate + (S)-2-Aminobutanoate <=> ADP + Orthophosphate + gamma-L-Glutamyl-L-2-aminobutyrate (R10993, EC 6.3.2.2). Catalysed by glutamate---cysteine ligase: SCATT_46510.
- Bilirubin <=> Biliverdin. Bilirubin + Oxidised coenzyme F420-(gamma-Glu)n <=> Biliverdin + Reduced coenzyme F420-(gamma-Glu)n (R12481, EC 1.3.98.-). Catalysed by F420H(2)-dependent biliverdin reductase: SCATT_33070.
- Daidzin <=> Daidzein. Daidzin + H2O <=> Daidzein + beta-D-Glucose (R13051, EC 3.2.1.21). Catalysed by beta-glucosidase: SCATT_01040; beta-glucosidase: SCATT_00690, SCATT_47590.
- 2-Aminoethylphosphonate <=> Phosphonoacetaldehyde. 2-Aminoethylphosphonate + Oxygen + H2O <=> Phosphonoacetaldehyde + Ammonia + Hydrogen peroxide (R13389, EC 1.5.3.27). Catalysed by 2-(methylaminoethyl)phosphonate oxidase: SCATT_19020.
- Acyl-[acyl-carrier protein] + Malonyl-[acyl-carrier protein] <=> 3-Oxoacyl-[acyl-carrier protein] + CO2 + Acyl-carrier protein (R02768, EC 2.3.1.179). Catalysed by 3-oxoacyl-[acyl-carrier-protein] synthase II: SCATT_14950, SCATT_57600, SCATT_p04220.

## Other genes on the map
- SCATT_21190: fatty acid desaturase (membrane) [K00507; EC 1.14.19.1]
- SCATT_41770: F0F1 ATP synthase subunit A [K02108]
- SCATT_41790: F0F1 ATP synthase subunit B [K02109]
- SCATT_41780: hypothetical protein [K02110]
- SCATT_41810: F0F1 ATP synthase subunit alpha [K02111; EC 7.1.2.2, 7.2.2.1]
- SCATT_41830: F0F1 ATP synthase subunit beta [K02112; EC 7.1.2.2, 7.2.2.1]
- SCATT_41800: ATP synthase delta chain [K02113]
- SCATT_41840: ATP synthase F1, epsilon subunit [K02114]
- SCATT_41820: F0F1 ATP synthase subunit gamma [K02115]
- SCATT_02290: cytochrome c oxidase, subunit I [K02274; EC 7.1.1.9]
- SCATT_02430: cytochrome C oxidase polypeptide I [K02274; EC 7.1.1.9]
- SCATT_12800: cytochrome c oxidase subunit I [K02274; EC 7.1.1.9]
- SCATT_57200: cytochrome c oxidase, subunit I [K02274; EC 7.1.1.9]
- SCATT_p12490: cytochrome c oxidase, subunit I [K02274; EC 7.1.1.9]
- SCATT_12810: cytochrome c oxidase subunit II [K02275; EC 7.1.1.9]
- SCATT_12760: cytochrome c oxidase subunit III [K02276; EC 7.1.1.9]
- SCATT_12070: cell division protein FtsI/penicillin-binding protein [K03587; EC 3.4.16.4]
- SCATT_20910: putative oxidoreductase [K03885; EC 1.6.5.9]
- SCATT_21940: NADH dehydrogenase (ubiquinone) [K03885; EC 1.6.5.9]
- SCATT_33930: putative NADH dehydrogenase [K03885; EC 1.6.5.9]
- SCATT_12750: cytochrome C heme-binding subunit [K03889; EC 7.1.1.8]
- SCATT_12740: ubiquinol-cytochrome c reductase iron-sulfur 'Rieske' subunit [K03890; EC 7.1.1.8]
- SCATT_12730: cytochrome B subunit [K03891; EC 7.1.1.8]
- SCATT_p12510: ubiquinol-cytochrome C reductase cytochrome subunit B [K03891; EC 7.1.1.8]
- SCATT_18950: putative penicillin-binding protein [K05364]
- SCATT_30790: penicillin-binding protein [K05364]
- SCATT_41420: secreted penicillin-binding protein [K05364]
- SCATT_38910: penicillin-binding protein [K05366; EC 2.4.99.28, 3.4.16.4]
- SCATT_17240: penicillin-binding protein [K05515; EC 3.4.16.4]
- SCATT_56770: penicillin-binding protein [K05515; EC 3.4.16.4]
- SCATT_01200: D-alanyl-D-alanine carboxypeptidase [K07258; EC 3.4.16.4]
- SCATT_23180: peptidase S11 D-alanyl-D-alanine carboxypeptidase 1 [K07258; EC 3.4.16.4]
- SCATT_37450: D-alanyl-D-alanine carboxypeptidase [K07258; EC 3.4.16.4]
- SCATT_56910: penicillin binding protein PbpA [K07258; EC 3.4.16.4]
- SCATT_p04770: D-alanyl-D-alanine carboxypeptidase [K07258; EC 3.4.16.4]
- SCATT_p07590: D-alanyl-D-alanine carboxypeptidase [K07258; EC 3.4.16.4]
- SCATT_p16630: D-alanyl-D-alanine carboxypeptidase [K07258; EC 3.4.16.4]
- SCATT_p05550: hypothetical protein [K14340; EC 2.4.1.-]
- SCATT_p07330: hypothetical protein [K14340; EC 2.4.1.-]
- SCATT_p16810: hypothetical protein [K14340; EC 2.4.1.-]
- SCATT_p08990: putative oxigenase [K18562; EC 1.14.20.-]
- SCATT_13400: secreted acid phosphatase [K21302; EC 3.1.3.64]
- SCATT_48170: hypothetical protein [K22769; EC 1.14.19.-]
- SCATT_48180: oxidoreductase [K22770]
- SCATT_02750: Orf33 [K22969; EC 1.1.1.47]
- SCATT_12790: integral membrane protein [K27109; EC 7.1.1.9]

## Modules complete in this genome
- Valine/isoleucine biosynthesis, pyruvate => valine / 2-oxobutanoate => isoleucine (M00019)
- Serine biosynthesis, glycerate-3P => serine (M00020)
- GABA (gamma-Aminobutyrate) shunt (M00027)
- C10-C20 isoprenoid biosynthesis, bacteria (M00364)
- C10-C20 isoprenoid biosynthesis, archaea (M00365)
- Histidine biosynthesis, PRPP => histidine (M00026)
- Ornithine biosynthesis, glutamate => ornithine (M00028)
- Methionine degradation (M00035)
- De novo purine biosynthesis, PRPP + glutamine => IMP (M00048)
- Adenine ribonucleotide biosynthesis, IMP => ADP,ATP (M00049)
- Guanine ribonucleotide biosynthesis, IMP => GDP,GTP (M00050)
- Pyrimidine ribonucleotide biosynthesis, UMP => UDP/UTP,CDP/CTP (M00052)
- Polyamine biosynthesis, arginine => ornithine => putrescine (M00134)
- Ectoine biosynthesis, aspartate => ectoine (M00033)
- Deoxyribonucleotide biosynthesis, ADP/GDP/CDP/UDP => dATP/dGTP/dCTP/dUTP (M00053)
- beta-Oxidation, acyl-CoA synthesis (M00086)
- Cysteine biosynthesis, homocysteine + serine => cysteine (M00338)
- NADH:quinone oxidoreductase, prokaryotes (M00144)
- Succinate dehydrogenase, prokaryotes (M00149)
- Citrate cycle, first carbon oxidation, oxaloacetate => 2-oxoglutarate (M00010)
- Citrate cycle, second carbon oxidation, 2-oxoglutarate => oxaloacetate (M00011)
- Glycolysis, core module involving three-carbon compounds (M00002)
- Gluconeogenesis, oxaloacetate => fructose-6P (M00003)
- Pentose phosphate pathway (Pentose phosphate cycle) (M00004)
- PRPP biosynthesis, ribose-5P => PRPP (M00005)
- Pentose phosphate pathway, oxidative phase, glucose-6P => ribulose-5P (M00006)
- Glycolysis (Embden-Meyerhof pathway), glucose => pyruvate (M00001)
- NAD biosynthesis, aspartate => quinolinate => NAD (M00115)
- Pentose phosphate pathway, non-oxidative phase, fructose-6P => ribose-5P (M00007)
- Citrate cycle (TCA cycle, Krebs cycle) (M00009)
- Proline biosynthesis, glutamate => proline (M00015)
- Lysine biosynthesis, succinyl-DAP pathway, aspartate => lysine (M00016)
- Threonine biosynthesis, aspartate => homoserine => threonine (M00018)
- Coenzyme A biosynthesis, pantothenate => CoA (M00120)
- Cobalamin biosynthesis, cobyrinate a,c-diamide => cobalamin (M00122)
- Biotin biosynthesis, pimeloyl-ACP/CoA => biotin (M00123)
- Cephamycin C biosynthesis, aminoadipate + cycteine + valine => cephamycin C (M00673)
- C5 isoprenoid biosynthesis, non-mevalonate pathway (M00096)
- Lycopene biosynthesis, geranylgeranyl-PP => lycopene (M00097)
- Assimilatory sulfate reduction, sulfate => H2S (M00176)
- Purine degradation, xanthine => urea (M00546)
- Cytochrome bc1 complex respiratory unit (M00151)
- Cytochrome c oxidase, prokaryotes (M00155)
- Glycine cleavage system (M00621)
- Galactose degradation, Leloir pathway, galactose => alpha-D-glucose-1P (M00632)
- UDP-Gal biosynthesis, Gal => UDP-Gal (M00554)
- Dissimilatory nitrate reduction, nitrate => ammonia (M00530)
- Isoleucine biosynthesis, threonine => 2-oxobutanoate => isoleucine (M00570)
- F-type ATPase, prokaryotes and chloroplasts (M00157)
- Phosphate acetyltransferase-acetate kinase pathway, acetyl-CoA => acetate (M00579)
- Leucine biosynthesis, 2-oxoisovalerate => 2-oxoisocaproate (M00432)
- Fatty acid biosynthesis, initiation (M00082)
- CAM (Crassulacean acid metabolism), dark (M00168)
- Pyruvate oxidation, pyruvate => acetyl-CoA (M00307)
- beta-Oxidation (M00087)
- Phosphatidylcholine (PC) biosynthesis, PE => PC (M00091)
- Phosphatidylethanolamine (PE) biosynthesis, PA => PS => PE (M00093)
- Arginine biosynthesis, ornithine => arginine (M00844)
- Siroheme biosynthesis, glutamyl-tRNA => siroheme (M00846)
- Lipoic acid biosynthesis, plants and bacteria, octanoyl-ACP => dihydrolipoyl-E2/H (M00881)
- Pyrimidine deoxyribonucleotide biosynthesis, UDP => dTTP (M00938)
- Proline degradation, proline => glutamate (M00970)
- Proline metabolism (M00972)
- Guanine ribonucleotide degradation, GMP => Urate (M00959)
- Heme biosynthesis, bacteria, glutamyl-tRNA => coproporphyrin III => heme (M00926)
- Ethynylserine biosynthesis, lysine => ethynylserine (M00906)
- UDP-GlcNAc biosynthesis, prokaryotes, Fru-6P => UDP-GlcNAc (M00909)
- Adenine ribonucleotide degradation, AMP => Urate (M00958)
- Pyridoxal phosphate biosynthesis, R5P + glyceraldehyde-3P + glutamine => pyridoxal-P (M00916)
- Menaquinone biosynthesis, futalosine pathway (M00930)
- UDP-MurNAc biosynthesis, Fru-6P => UDP-MurNAc (M00995)
- Ornithine-ammonia cycle (M00978)
- GDP-Man biosynthesis, Fru-6P => GDP-Man (M01000)

## Related pathways
- Glycolysis / Gluconeogenesis; Citrate cycle (TCA cycle); Pentose phosphate pathway; Pentose and glucuronate interconversions; Fructose and mannose metabolism; Galactose metabolism; Ascorbate and aldarate metabolism; Fatty acid biosynthesis; Fatty acid degradation; Mycolic acid biosynthesis; Ubiquinone and other terpenoid-quinone biosynthesis; Oxidative phosphorylation; Arginine biosynthesis; Purine metabolism; Pyrimidine metabolism; Alanine, aspartate and glutamate metabolism; Glycine, serine and threonine metabolism; Monobactam biosynthesis; Cysteine and methionine metabolism; Valine, leucine and isoleucine degradation; Valine, leucine and isoleucine biosynthesis; Lysine biosynthesis; Lysine degradation; Penicillin and cephalosporin biosynthesis; Arginine and proline metabolism; Carbapenem biosynthesis; Histidine metabolism; Tyrosine metabolism; Phenylalanine metabolism; Chlorocyclohexane and chlorobenzene degradation; Benzoate degradation; Fluorobenzoate degradation; Tryptophan metabolism; Phenylalanine, tyrosine and tryptophan biosynthesis; Novobiocin biosynthesis; Phenazine biosynthesis; beta-Alanine metabolism; Taurine and hypotaurine metabolism; Phosphonate and phosphinate metabolism; Selenocompound metabolism; Cyanoamino acid metabolism; D-Amino acid metabolism; Glutathione metabolism; Starch and sucrose metabolism; Other glycan degradation; Other types of O-glycan biosynthesis; Mannose type O-glycan biosynthesis; Amino sugar and nucleotide sugar metabolism; Streptomycin biosynthesis; Polyketide sugar unit biosynthesis; Biosynthesis of various nucleotide sugars; O-Antigen repeat unit biosynthesis; Exopolysaccharide biosynthesis; Peptidoglycan biosynthesis; Teichoic acid biosynthesis; Glycerolipid metabolism; Inositol phosphate metabolism; Glycerophospholipid metabolism; Arabinogalactan biosynthesis - Mycobacterium; alpha-Linolenic acid metabolism; Sphingolipid metabolism; Pyruvate metabolism; Xylene degradation; Toluene degradation; Chloroalkane and chloroalkene degradation; Naphthalene degradation; Aminobenzoate degradation; Glyoxylate and dicarboxylate metabolism; Nitrotoluene degradation; Propanoate metabolism; Styrene degradation; Butanoate metabolism; C5-Branched dibasic acid metabolism; One carbon pool by folate; Methane metabolism; Carbon fixation by Calvin cycle; Other carbon fixation pathways; Thiamine metabolism; Riboflavin metabolism; Vitamin B6 metabolism; Nicotinate and nicotinamide metabolism; Pantothenate and CoA biosynthesis; Biotin metabolism; Lipoic acid metabolism; Folate biosynthesis; Porphyrin metabolism; Terpenoid backbone biosynthesis; Limonene degradation; Carotenoid biosynthesis; Pinene, camphor and geraniol degradation; Sesquiterpenoid and triterpenoid biosynthesis; Nitrogen metabolism; Sulfur metabolism; Caprolactam degradation; Degradation of flavonoids; Steroid degradation; Biosynthesis of various other secondary metabolites; Biosynthesis of various antibiotics; Biosynthesis of various plant secondary metabolites; Biosynthesis of unsaturated fatty acids; Biosynthesis of vancomycin group antibiotics; Biosynthesis of type II polyketide products; Biosynthesis of enediyne antibiotics
